One subsystem of Shewanella_oneidensis_MR-1_SEED_model (yw595/SEED), a genome-scale metabolic model of Shewanella oneidensis: 15 reactions and 16 genes.
The model file names no subsystems; reactions are grouped by the subsystem or pathway that their identifiers have in BiGG, VMH, KEGG or MetaCyc, so a group may be only a fragment of its pathway.

1. L-Alanine:NAD+ oxidoreductase (deaminating), EC 1.4.1.1
   H2O + NAD + L-Alanine -> NADH + NH3 + Pyruvate + H+  (cytosol)
   Genes: peg.2055

2. L-Alanine:2-oxoglutarate aminotransferase, EC 2.6.1.2
   2-Oxoglutarate + L-Alanine <-> Pyruvate + L-Glutamate  (cytosol)
   Genes: unknown gene

3. L-Aspartate:2-oxoglutarate aminotransferase, EC 2.6.1.1
   2-Oxoglutarate + L-Aspartate <-> L-Glutamate + Oxaloacetate  (cytosol)
   Genes: peg.2144orpeg.2094

4. L-Glutamate:ammonia ligase (ADP-forming), EC 6.3.1.2
   ATP + NH3 + L-Glutamate -> ADP + Phosphate + L-Glutamine + H+  (cytosol)
   Genes: peg.3957

5. L-aspartate:L-glutamine amido-ligase (AMP-forming), EC 6.3.5.4
   H2O + ATP + L-Aspartate + L-Glutamine -> PPi + AMP + L-Glutamate + L-Asparagine  (cytosol)
   Genes: peg.2862orpeg.2479

6. L-Glutamate:NAD+ oxidoreductase (deaminating), EC 1.4.1.2
   H2O + NAD + L-Glutamate <-> NADH + NH3 + 2-Oxoglutarate + H+  (cytosol)
   Genes: peg.2313

7. 4-Aminobutanoate:2-oxoglutarate aminotransferase, EC 2.6.1.19
   2-Oxoglutarate + GABA -> L-Glutamate + 4-Oxobutanoate  (cytosol)
   Genes: peg.1147

8. Succinate-semialdehyde:NAD+ oxidoreductase, EC 1.2.1.24
   H2O + NAD + 4-Oxobutanoate -> NADH + Succinate + 2 H+  (cytosol)
   Genes: peg.3155

9. L-Glutamate:NADP+ oxidoreductase (transaminating), EC 1.4.1.13
   NADPH + 2-Oxoglutarate + L-Glutamine + H+ -> NADP + 2 L-Glutamate  (cytosol)
   Genes: (peg.681andpeg.1191)or(peg.1190andpeg.1191)

10. L-Asparagine amidohydrolase, EC 3.5.1.38
   H2O + L-Asparagine -> NH3 + L-Aspartate  (cytosol)
   Genes: peg.1897orpeg.2158

11. L-Citrulline:L-aspartate ligase (AMP-forming), EC 6.3.4.5
   ATP + L-Aspartate + Citrulline -> PPi + AMP + L-Argininosuccinate  (cytosol)
   Genes: peg.251

12. N-(L-Argininosuccinate) arginie-lyase, EC 4.3.2.1
   L-Argininosuccinate <-> L-Arginine + Fumarate  (cytosol)
   Genes: peg.252

13. L-Glutamine:D-fructose-6-phosphate aminotransferase (hexose, EC 2.6.1.16
   L-Glutamine + D-fructose-6-phosphate -> L-Glutamate + D-Glucosamine phosphate  (cytosol)
   Genes: peg.4250

14. L-Glutamine amidohydrolase, EC 3.5.1.38
   H2O + L-Glutamine -> NH3 + L-Glutamate  (cytosol)
   Genes: peg.3038or(peg.560andpeg.1985)

15. L-1-Pyrroline-5-carboxylate:NAD+ oxidoreductase, EC 1.5.1.12
   2 H2O + NAD + 1-Pyrroline-5-carboxylate -> NADH + L-Glutamate + H+  (cytosol)
   Genes: peg.3393

Genes: peg.1147, peg.2055, peg.252, peg.251, peg.1897orpeg.2158, peg.2862orpeg.2479, peg.2144orpeg.2094, peg.4250, peg.3957, peg.2313, peg.3038or, peg.560andpeg.1985, peg.681andpeg.1191, peg.1190andpeg.1191, peg.3393, peg.3155

Subsystem: Alanine, aspartate and glutamate metabolism